One subsystem of Model Exported from COBRA Toolbox (hongzhonglu/yeast_GEM_multi_omics_analysis), a genome-scale metabolic model of Saccharomyces cerevisiae S288C: 14 reactions and 2 genes.

reaction | equation | compartment | EC | gene rule | PMID
GDP-mannose antiport | GDP-alpha-D-mannose (s_0743) + GMP (s_0783) → GDP-alpha-D-mannose (s_0744) + GMP (s_0782) | cytoplasm | - | VRG4 [YGL225W] | -
GDP-alpha-D-mannose transport | GDP-alpha-D-mannose (s_0743) ⇌ GDP-alpha-D-mannose (s_0744) | cytoplasm | - | VRG4 [YGL225W] | -
GDP transport | GDP (s_0740) ⇌ GDP (s_0739) | cytoplasm | - | - | -
H+ diffusion | H+ (s_0794) ⇌ H+ (s_0797) | cytoplasm | - | - | -
water diffusion | H2O (s_0803) ⇌ H2O (s_0806) | cytoplasm | - | - | -
ceramide transport | ceramide backbone (s_3721) → ceramide backbone (s_3722) | cytoplasm | - | - | -
inositol phosphomannosylinositol phosphoceramide transport | inositol phosphomannosylinositol phosphoceramide backbone (s_0859) → inositol phosphomannosylinositol phosphoceramide backbone (s_3723) | cytoplasm | - | - | -
inositol-P-ceramide transport | inositol-P-ceramide backbone (s_0892) → inositol-P-ceramide backbone (s_3724) | cytoplasm | - | - | -
mannosylinositol phosphorylceramide transport | mannosylinositol phosphorylceramide backbone (s_1114) → mannosylinositol phosphorylceramide backbone (s_3725) | cytoplasm | - | - | -
Anion/proton exchange transporter GEF1 (CLC protein GEF1) (ClC-A) (ClC-Y1) (Voltage-gated chloride channel) [Cleaved into: GEF1 N-terminal; GEF1 C-terminal] | chloride (s_3926) ⇌ chloride (s_3778) | cytoplasm | - | GEF1 [YJR040W] | -
phosphate transport | phosphate (s_1322) ⇌ phosphate (s_1325) | cytoplasm | - | - | -
UDP transport | UDP (s_1538) ⇌ UDP (s_1539) | cytoplasm | - | - | -
UMP transport | UMP (s_1545) ⇌ UMP (s_1546) | cytoplasm | - | - | -
UDP-N-acetyl-alpha-D-glucosamine transport | UDP-N-acetyl-alpha-D-glucosamine (s_1544) ⇌ UDP-N-acetyl-alpha-D-glucosamine (s_4025) | cytoplasm | - | - | -

Subsystem: Transport [c, g]